# Microbial metabolism in diverse environments - Halopseudomonas pelagia (part 2 of 2)
KEGG pathway hpeg01120
Organism: Halopseudomonas pelagia (Prokaryotes > Bacteria > other Gammaproteobacteria > Halopseudomonas)
Derived from the reference map by orthology, which does not show that the pathway is active here.

Further reactions:
(S)-3-Hydroxybutanoyl-CoA <=> Acetoacetyl-CoA. (S)-3-Hydroxybutanoyl-CoA + NADP+ <=> Acetoacetyl-CoA + NADPH + H+ (R01976, EC 1.1.1.157). Catalysed by 3-hydroxybutyryl-CoA dehydrogenase: EAO82_00655, EAO82_02735, EAO82_09275.
L-Glutamate <=> L-Glutamine. 2 L-Glutamate + NADP+ <=> L-Glutamine + 2-Oxoglutarate + NADPH + H+ (R00114, EC 1.4.1.13). Catalysed by glutamate synthase (NADPH) large chain: EAO82_20130; glutamate synthase (NADPH) small chain: EAO82_20125.
L-Glutamate <=> 2-Oxoglutarate. L-Glutamate + NAD+ + H2O <=> 2-Oxoglutarate + Ammonia + NADH + H+ (R00243, EC 1.4.1.2). Catalysed by glutamate dehydrogenase: EAO82_14830.
2-Oxoglutarate <=> Succinyl-CoA. 2-Oxoglutarate + CoA + NAD+ <=> Succinyl-CoA + CO2 + NADH + H+ (R08549, EC 1.2.1.105). Catalysed by 2-oxoglutarate dehydrogenase E1 component: EAO82_10770; dihydrolipoyl dehydrogenase: lpdA; 2-oxoglutarate dehydrogenase E2 component (dihydrolipoamide succinyltransferase): odhB (EAO82_10775).
4-Aminobutanoate <=> Succinate semialdehyde. 4-Aminobutanoate + 2-Oxoglutarate <=> Succinate semialdehyde + L-Glutamate (R01648, EC 2.6.1.19). Catalysed by 4-aminobutyrate aminotransferase: EAO82_06150; 5-aminovalerate/4-aminobutyrate aminotransferase: EAO82_00070.
L-Glutamate <=> L-Glutamyl-tRNA(Glu). tRNA(Glu) + L-Glutamate + ATP <=> L-Glutamyl-tRNA(Glu) + Diphosphate + AMP (R05578, EC 6.1.1.17). Catalysed by glutamyl-tRNA synthetase: EAO82_10665.
L-Glutamyl-tRNA(Glu) <=> (S)-4-Amino-5-oxopentanoate. L-Glutamyl-tRNA(Glu) + NADPH + H+ <=> (S)-4-Amino-5-oxopentanoate + tRNA(Glu) + NADP+ (R04109, EC 1.2.1.70). Catalysed by glutamyl-tRNA reductase: EAO82_05110.
(S)-4-Amino-5-oxopentanoate <=> 5-Aminolevulinate. 5-Aminolevulinate <=> (S)-4-Amino-5-oxopentanoate (R02272, EC 5.4.3.8). Catalysed by glutamate-1-semialdehyde 2,1-aminomutase: hemL (EAO82_17100).
5-Aminolevulinate <=> Porphobilinogen. 2 5-Aminolevulinate <=> Porphobilinogen + 2 H2O (R00036, EC 4.2.1.24). Catalysed by porphobilinogen synthase: hemB (EAO82_20720).
Porphobilinogen <=> Hydroxymethylbilane. 4 Porphobilinogen + H2O <=> Hydroxymethylbilane + 4 Ammonia (R00084, EC 2.5.1.61). Catalysed by hydroxymethylbilane synthase: EAO82_20770.
Hydroxymethylbilane <=> Uroporphyrinogen III. Hydroxymethylbilane <=> Uroporphyrinogen III + H2O (R03165, EC 4.2.1.75). Catalysed by uroporphyrinogen-III synthase: EAO82_17860, EAO82_20765.
Uroporphyrinogen III <=> Precorrin 2. 2 S-Adenosyl-L-methionine + Uroporphyrinogen III <=> 2 S-Adenosyl-L-homocysteine + Precorrin 2 (R03194, EC 2.1.1.107). Catalysed by uroporphyrin-III C-methyltransferase / precorrin-2 dehydrogenase / sirohydrochlorin ferrochelatase: cobA (EAO82_13305); uroporphyrin-III C-methyltransferase: cobA (EAO82_10855); uroporphyrin-III C-methyltransferase: EAO82_20760.
Precorrin 2 <=> Sirohydrochlorin. Precorrin 2 + NAD+ <=> Sirohydrochlorin + NADH + H+ (R03947, EC 1.3.1.76). Catalysed by uroporphyrin-III C-methyltransferase / precorrin-2 dehydrogenase / sirohydrochlorin ferrochelatase: cobA.
Isocitrate <=> Glyoxylate. Isocitrate <=> Succinate + Glyoxylate (R00479, EC 4.1.3.1). Catalysed by isocitrate/methylisocitrate lyase: EAO82_13000.
3-Phospho-D-glycerate <=> 3-Phosphonooxypyruvate. 3-Phospho-D-glycerate + NAD+ <=> 3-Phosphonooxypyruvate + NADH + H+ (R01513, EC 1.1.1.95). Catalysed by D-3-phosphoglycerate dehydrogenase / 2-oxoglutarate reductase: EAO82_19240.
D-Fructose 6-phosphate <=> D-Fructose 1,6-bisphosphate. Diphosphate + D-Fructose 6-phosphate <=> Orthophosphate + D-Fructose 1,6-bisphosphate (R00764, EC 2.7.1.90). Catalysed by ATP-dependent phosphofructokinase / diphosphate-dependent phosphofructokinase: EAO82_17275.
D-Ribose 5-phosphate <=> 5-Phospho-alpha-D-ribose 1-diphosphate. ATP + D-Ribose 5-phosphate <=> AMP + 5-Phospho-alpha-D-ribose 1-diphosphate (R01049, EC 2.7.6.1). Catalysed by ribose-phosphate pyrophosphokinase: EAO82_05085.
Glutaconyl-1-CoA <=> Crotonoyl-CoA. Glutaconyl-1-CoA <=> Crotonoyl-CoA + CO2 (R03028, EC 1.3.8.6, 7.2.4.5). Catalysed by carboxybiotin decarboxylase: EAO82_08080.
L-Serine <=> O-Acetyl-L-serine. L-Serine + Acetyl-CoA <=> O-Acetyl-L-serine + CoA (R00586, EC 2.3.1.30). Catalysed by serine O-acetyltransferase: cysE (EAO82_18420).
Hydrogen sulfide + O-Acetyl-L-serine <=> Acetate + L-Cysteine. O-Acetyl-L-serine + Hydrogen sulfide <=> L-Cysteine + Acetate (R00897, EC 2.5.1.47). Catalysed by cysteine synthase: cysK (EAO82_11745).
L-Serine <=> 5,10-Methylenetetrahydromethanopterin. L-Serine + 5,6,7,8-Tetrahydromethanopterin <=> 5,10-Methylenetetrahydromethanopterin + Glycine + H2O (R09099, EC 2.1.2.1). Catalysed by glycine hydroxymethyltransferase: EAO82_17785.
2-Phospho-D-glycerate <=> 3-Phospho-D-glycerate (R01518, EC 5.4.2.12). Catalysed by 2,3-bisphosphoglycerate-independent phosphoglycerate mutase: EAO82_20650.
alpha-D-Glucose 6-phosphate <=> beta-D-Fructose 6-phosphate (R02740, EC 5.3.1.9). Catalysed by glucose-6-phosphate isomerase: EAO82_15795.
Toluate <=> cis-1,2-Dihydroxy-4-methylcyclohexa-3,5-diene-1-carboxylate. Toluate + Oxygen + NADPH + H+ <=> cis-1,2-Dihydroxy-4-methylcyclohexa-3,5-diene-1-carboxylate + NADP+ (R05291, EC 1.14.12.-). Catalysed by benzoate/toluate 1,2-dioxygenase subunit alpha: benA; benzoate/toluate 1,2-dioxygenase subunit beta: benB; benzoate/toluate 1,2-dioxygenase reductase component: EAO82_00585.
cis-1,2-Dihydroxy-4-methylcyclohexa-3,5-diene-1-carboxylate <=> 4-Methylcatechol. cis-1,2-Dihydroxy-4-methylcyclohexa-3,5-diene-1-carboxylate + NADP+ <=> 4-Methylcatechol + CO2 + NADPH + H+ (R05293, EC 1.3.1.67). Catalysed by dihydroxycyclohexadiene carboxylate dehydrogenase: EAO82_00580.
4-Hydroxybenzoate <=> Phenol. 4-Hydroxybenzoate <=> Phenol + CO2 (R01238, EC 4.1.1.61). Catalysed by flavin prenyltransferase: EAO82_17265.
4-Hydroxybenzoate <=> 4-Hydroxybenzoyl-CoA. 4-Hydroxybenzoyl-CoA + H2O <=> 4-Hydroxybenzoate + CoA (R01301, EC 3.1.2.23). Catalysed by 4-hydroxybenzoyl-CoA thioesterase: ybgC (EAO82_07560).
Benzoate <=> (1R,6S)-1,6-Dihydroxycyclohexa-2,4-diene-1-carboxylate. Benzoate + NADPH + H+ + Oxygen <=> (1R,6S)-1,6-Dihydroxycyclohexa-2,4-diene-1-carboxylate + NADP+ (R05622, EC 1.14.12.10). Catalysed by benzoate/toluate 1,2-dioxygenase subunit alpha: benA; benzoate/toluate 1,2-dioxygenase subunit beta: benB; benzoate/toluate 1,2-dioxygenase reductase component: EAO82_00585.
2,3-Dihydroxytoluene <=> 2-Hydroxy-6-keto-2,4-heptadienoate. 2,3-Dihydroxytoluene + Oxygen <=> 2-Hydroxy-6-keto-2,4-heptadienoate (R04089, EC 1.13.11.2). Catalysed by catechol 2,3-dioxygenase: EAO82_00570, EAO82_09410.
S-(Hydroxymethyl)glutathione <=> S-Formylglutathione. S-(Hydroxymethyl)glutathione + NAD+ <=> S-Formylglutathione + NADH + H+ (R06983, EC 1.1.1.284). Catalysed by S-(hydroxymethyl)glutathione dehydrogenase / alcohol dehydrogenase: EAO82_04310, EAO82_16525.
S-Formylglutathione <=> Formate. S-Formylglutathione + H2O <=> Formate + Glutathione (R00527, EC 3.1.2.12). Catalysed by S-formylglutathione hydrolase: fghA (EAO82_16520).
Toluene <=> o-Cresol. Toluene + Oxygen + NADH + H+ <=> o-Cresol + NAD+ + H2O (R03560, EC 1.14.13.243). Catalysed by phenol/toluene 2-monooxygenase (NADH) P3/A3: EAO82_09390; phenol/toluene 2-monooxygenase (NADH) P1/A1: EAO82_09380; phenol/toluene 2-monooxygenase (NADH) P2/A2: EAO82_09385; phenol/toluene 2-monooxygenase (NADH) P4/A4: EAO82_09395; phenol/toluene 2-monooxygenase (NADH) P5/A5: EAO82_09400; phenol/toluene 2-monooxygenase (NADH) P0/A0: EAO82_09375.
o-Cresol <=> 2,3-Dihydroxytoluene. o-Cresol + Oxygen + NADH + H+ <=> 2,3-Dihydroxytoluene + NAD+ + H2O (R03608, EC 1.14.13.243). Catalysed by phenol/toluene 2-monooxygenase (NADH) P3/A3: EAO82_09390; phenol/toluene 2-monooxygenase (NADH) P1/A1: EAO82_09380; phenol/toluene 2-monooxygenase (NADH) P2/A2: EAO82_09385; phenol/toluene 2-monooxygenase (NADH) P4/A4: EAO82_09395; phenol/toluene 2-monooxygenase (NADH) P5/A5: EAO82_09400; phenol/toluene 2-monooxygenase (NADH) P0/A0: EAO82_09375.
L-Aspartate 4-semialdehyde <=> (2S,4S)-4-Hydroxy-2,3,4,5-tetrahydrodipicolinate. L-Aspartate 4-semialdehyde + Pyruvate <=> (2S,4S)-4-Hydroxy-2,3,4,5-tetrahydrodipicolinate + H2O (R10147, EC 4.3.3.7). Catalysed by 4-hydroxy-tetrahydrodipicolinate synthase: EAO82_07650.
Ectoine <=> 5-Hydroxyectoine. Ectoine + 2-Oxoglutarate + Oxygen <=> 5-Hydroxyectoine + Succinate + CO2 (R08050, EC 1.14.11.55). Catalysed by ectoine hydroxylase: thpD (EAO82_11175).
3-Hydroxypimeloyl-CoA <=> 3-Oxopimeloyl-CoA. 3-Hydroxypimeloyl-CoA + NAD+ <=> 3-Oxopimeloyl-CoA + NADH + H+ (R05305, EC 1.1.1.35). Catalysed by 3-hydroxyacyl-CoA dehydrogenase / enoyl-CoA hydratase / 3-hydroxybutyryl-CoA epimerase: EAO82_04795, EAO82_08340; 3-hydroxyacyl-CoA dehydrogenase / enoyl-CoA hydratase / 3-hydroxybutyryl-CoA epimerase / enoyl-CoA isomerase: fadB; 3-hydroxyacyl-CoA dehydrogenase: EAO82_02700.
3-Oxopimeloyl-CoA <=> Glutaryl-CoA. 3-Oxopimeloyl-CoA + CoA <=> Glutaryl-CoA + Acetyl-CoA (R05586, EC 2.3.1.16). Catalysed by acetyl-CoA acyltransferase: EAO82_08010, EAO82_09280, fadA.
Xanthine <=> Urate. Xanthine + NAD+ + H2O <=> Urate + NADH + H+ (R02103, EC 1.17.1.4). Catalysed by xanthine dehydrogenase YagR molybdenum-binding subunit: EAO82_13460; xanthine dehydrogenase YagS FAD-binding subunit: EAO82_13455; xanthine dehydrogenase small subunit: xdhA (EAO82_01445); xanthine dehydrogenase large subunit: xdhB (EAO82_01440); xanthine dehydrogenase YagT iron-sulfur-binding subunit: EAO82_13450.
5-Hydroxyisourate <=> 5-Hydroxy-2-oxo-4-ureido-2,5-dihydro-1H-imidazole-5-carboxylate. 5-Hydroxyisourate + H2O <=> 5-Hydroxy-2-oxo-4-ureido-2,5-dihydro-1H-imidazole-5-carboxylate (R06601, EC 3.5.2.17). Catalysed by 5-hydroxyisourate hydrolase: uraH (EAO82_01425).
5-Hydroxy-2-oxo-4-ureido-2,5-dihydro-1H-imidazole-5-carboxylate <=> (S)-Allantoin. 5-Hydroxy-2-oxo-4-ureido-2,5-dihydro-1H-imidazole-5-carboxylate <=> (S)-Allantoin + CO2 (R06604, EC 4.1.1.97). Catalysed by 2-oxo-4-hydroxy-4-carboxy-5-ureidoimidazoline decarboxylase: uraD (EAO82_01430).
(S)-Allantoin <=> Allantoate. (S)-Allantoin + H2O <=> Allantoate (R02425, EC 3.5.2.5). Catalysed by allantoinase: puuE (EAO82_07340).
Urea <=> HCO3- + Ammonia. Urea + 2 H2O <=> HCO3- + 2 Ammonia (R13420, EC 3.5.1.5). Catalysed by urease subunit alpha: ureC (EAO82_13740); urease subunit beta: EAO82_13745; urease subunit gamma: ureA (EAO82_13750).
Ammonia <=> L-Glutamine. ATP + L-Glutamate + Ammonia <=> ADP + Orthophosphate + L-Glutamine (R00253, EC 6.3.1.2). Catalysed by glutamine synthetase: EAO82_03105, glnT (EAO82_04090), EAO82_04125, EAO82_12415, EAO82_20805, EAO82_20815.
(S)-Ureidoglycine <=> (S)-Ureidoglycolate. (S)-Ureidoglycine + H2O <=> (S)-Ureidoglycolate + Ammonia (R05554, EC 3.5.3.26). Catalysed by (S)-ureidoglycine aminohydrolase: EAO82_07345.
(S)-Allantoin <=> (R)(-)-Allantoin (R03925, EC 5.1.99.3). Catalysed by allantoin racemase: EAO82_07335.
Acrylic acid <=> Acrylamide. Acrylic acid + Ammonia <=> Acrylamide + H2O (R05551, EC 3.5.1.4). Catalysed by amidase: EAO82_03320, EAO82_07135, EAO82_17855.
3'-Phosphoadenylyl sulfate <=> Adenylyl sulfate. 3'-Phosphoadenylyl sulfate + H2O <=> Adenylyl sulfate + Orthophosphate (R00508, EC 3.1.3.7). Catalysed by 3'(2'), 5'-bisphosphate nucleotidase: cysQ (EAO82_18925).
O-Succinyl-L-homoserine + Hydrogen sulfide <=> L-Homocysteine + Succinate (R01288, EC 2.5.1.-). Catalysed by O-succinylhomoserine sulfhydrylase: EAO82_11590.
Hydrogen sulfide <=> Polysulfide. n Hydrogen sulfide + n Quinone <=> Polysulfide + n Hydroquinone (R10152, EC 1.8.5.4). Catalysed by sulfide:quinone oxidoreductase: EAO82_12155.
Thiosulfate <=> Sulfite. Thiosulfate + Cyanide ion <=> Sulfite + Thiocyanate (R01931, EC 2.8.1.1). Catalysed by thiosulfate/3-mercaptopyruvate sulfurtransferase: EAO82_15540, EAO82_17510; thiosulfate sulfurtransferase: glpE (EAO82_19610).
Carbamoyl phosphate <=> Ammonia + CO2. ATP + Ammonia + HCO3- <=> ADP + Carbamoyl phosphate + H2O (R00150, EC 2.7.2.2). Catalysed by carbamate kinase: arcC (EAO82_06225).
D-Glucose 1-phosphate <=> UDP-glucose. UTP + D-Glucose 1-phosphate <=> Diphosphate + UDP-glucose (R00289, EC 2.7.7.9). Catalysed by UTP--glucose-1-phosphate uridylyltransferase: galU (EAO82_15805).
UDP-glucose <=> UDP-glucuronate. UDP-glucose + H2O + 2 NAD+ <=> UDP-glucuronate + 2 NADH + 2 H+ (R00286, EC 1.1.1.22). Catalysed by UDPglucose 6-dehydrogenase: EAO82_00290, EAO82_04245, EAO82_15705, EAO82_15800.
O-Phospho-L-serine <=> L-Serine. O-Phospho-L-serine + H2O <=> L-Serine + Orthophosphate (R00582, EC 3.1.3.3). Catalysed by phosphoserine phosphatase: serB (EAO82_17545); phosphoserine / homoserine phosphotransferase: thrH (EAO82_14700).
Ethanol <=> Acetaldehyde. Ethanol + NAD+ <=> Acetaldehyde + NADH + H+ (R00754, EC 1.1.1.1). Catalysed by S-(hydroxymethyl)glutathione dehydrogenase / alcohol dehydrogenase: EAO82_04310, EAO82_16525.
D-Fructose 1-phosphate <=> Glycerone phosphate. D-Fructose 1-phosphate <=> Glycerone phosphate + D-Glyceraldehyde (R02568, EC 4.1.2.13). Catalysed by fructose-bisphosphate aldolase, class II: fba.
D-Glucose 1-phosphate <=> alpha-D-Glucose 6-phosphate (R00959, EC 5.4.2.2). Catalysed by phosphomannomutase / phosphoglucomutase: EAO82_02570.
Butanal <=> Butanoyl-CoA. Butanal + CoA + NAD+ <=> Butanoyl-CoA + NADH + H+ (R01172, EC 1.2.1.10). Catalysed by acetaldehyde dehydrogenase: EAO82_00550, EAO82_09430.
Benzoyl phosphate <=> Benzoate. Benzoyl phosphate + H2O <=> Benzoate + Orthophosphate (R01421, EC 3.6.1.7). Catalysed by acylphosphatase: EAO82_07490.
Pyridoxamine <=> Pyridoxal. Pyridoxamine + H2O + Oxygen <=> Pyridoxal + Ammonia + Hydrogen peroxide (R01710, EC 1.4.3.5). Catalysed by pyridoxamine 5'-phosphate oxidase: pdxH (EAO82_06720).
Pyridoxine <=> Pyridoxal. Pyridoxine + Oxygen <=> Pyridoxal + Hydrogen peroxide (R01711, EC 1.4.3.5). Catalysed by pyridoxamine 5'-phosphate oxidase: pdxH.
L-Homoserine <=> O-Phospho-L-homoserine. ATP + L-Homoserine <=> ADP + O-Phospho-L-homoserine (R01771, EC 2.7.1.39). Catalysed by phosphoserine / homoserine phosphotransferase: thrH; homoserine kinase type II: EAO82_01150.
O-Phospho-L-homoserine <=> L-Threonine. O-Phospho-L-homoserine + H2O <=> L-Threonine + Orthophosphate (R01466, EC 4.2.3.1). Catalysed by threonine synthase: EAO82_06000.
L-Homoserine <=> L-Aspartate 4-semialdehyde. L-Homoserine + NAD+ <=> L-Aspartate 4-semialdehyde + NADH + H+ (R01773, EC 1.1.1.3). Catalysed by homoserine dehydrogenase: EAO82_04620, EAO82_05995.
L-Homoserine <=> L-Aspartate 4-semialdehyde. L-Homoserine + NADP+ <=> L-Aspartate 4-semialdehyde + NADPH + H+ (R01775, EC 1.1.1.3). Catalysed by homoserine dehydrogenase: EAO82_04620, EAO82_05995.
L-Homoserine <=> O-Succinyl-L-homoserine. Succinyl-CoA + L-Homoserine <=> CoA + O-Succinyl-L-homoserine (R01777, EC 2.3.1.46). Catalysed by homoserine O-acetyltransferase/O-succinyltransferase: EAO82_02940, EAO82_04085.
N-Succinyl-LL-2,6-diaminoheptanedioate <=> LL-2,6-Diaminoheptanedioate. N-Succinyl-LL-2,6-diaminoheptanedioate + H2O <=> Succinate + LL-2,6-Diaminoheptanedioate (R02734, EC 3.5.1.18). Catalysed by succinyl-diaminopimelate desuccinylase: EAO82_06465.
LL-2,6-Diaminoheptanedioate <=> meso-2,6-Diaminoheptanedioate (R02735, EC 5.1.1.7). Catalysed by diaminopimelate epimerase: EAO82_00170.
meso-2,6-Diaminoheptanedioate <=> L-Lysine. meso-2,6-Diaminoheptanedioate <=> L-Lysine + CO2 (R00451, EC 4.1.1.20). Catalysed by diaminopimelate decarboxylase: lysA (EAO82_00165).
4-Hydroxy-3-methoxy-benzaldehyde <=> Vanillate. 4-Hydroxy-3-methoxy-benzaldehyde + NAD+ + H2O <=> Vanillate + NADH + H+ (R05699, EC 1.2.1.67). Catalysed by vanillin dehydrogenase: EAO82_07145.
Geranoyl-CoA <=> 3-(4-Methylpent-3-en-1-yl)pent-2-enedioyl-CoA. ATP + Geranoyl-CoA + HCO3- <=> ADP + Orthophosphate + 3-(4-Methylpent-3-en-1-yl)pent-2-enedioyl-CoA (R03494, EC 6.4.1.5). Catalysed by geranyl-CoA carboxylase alpha subunit: EAO82_15115; geranyl-CoA carboxylase beta subunit: EAO82_15100.
3-(4-Methylpent-3-en-1-yl)pent-2-enedioyl-CoA <=> 3-Hydroxy-3-(4-methylpent-3-en-1-yl)glutaryl-CoA. 3-Hydroxy-3-(4-methylpent-3-en-1-yl)glutaryl-CoA <=> 3-(4-Methylpent-3-en-1-yl)pent-2-enedioyl-CoA + H2O (R03493, EC 4.2.1.57). Catalysed by isohexenylglutaconyl-CoA hydratase: EAO82_15110.
3-Hydroxy-3-(4-methylpent-3-en-1-yl)glutaryl-CoA <=> 7-Methyl-3-oxo-6-octenoyl-CoA. 3-Hydroxy-3-(4-methylpent-3-en-1-yl)glutaryl-CoA <=> 7-Methyl-3-oxo-6-octenoyl-CoA + Acetate (R08090, EC 4.1.3.4). Catalysed by hydroxymethylglutaryl-CoA lyase: EAO82_08945, EAO82_13400.
7-Methyl-3-oxo-6-octenoyl-CoA <=> 5-Methylhex-4-enoyl-CoA + Acetyl-CoA. 7-Methyl-3-oxo-6-octenoyl-CoA + CoA <=> 5-Methylhex-4-enoyl-CoA + Acetyl-CoA (R08091, EC 2.3.1.16). Catalysed by acetyl-CoA acyltransferase: EAO82_08010, EAO82_09280, fadA.
(2E)-5-Methylhexa-2,4-dienoyl-CoA <=> 3-Hydroxy-5-methylhex-4-enoyl-CoA. (2E)-5-Methylhexa-2,4-dienoyl-CoA + H2O <=> 3-Hydroxy-5-methylhex-4-enoyl-CoA (R08093, EC 4.2.1.17). Catalysed by 3-hydroxyacyl-CoA dehydrogenase / enoyl-CoA hydratase / 3-hydroxybutyryl-CoA epimerase: EAO82_04795, EAO82_08340; 3-hydroxyacyl-CoA dehydrogenase / enoyl-CoA hydratase / 3-hydroxybutyryl-CoA epimerase / enoyl-CoA isomerase: fadB.
3-Hydroxy-5-methylhex-4-enoyl-CoA <=> 5-Methyl-3-oxo-4-hexenoyl-CoA. 3-Hydroxy-5-methylhex-4-enoyl-CoA + NAD+ <=> 5-Methyl-3-oxo-4-hexenoyl-CoA + NADH + H+ (R08094, EC 1.1.1.35). Catalysed by 3-hydroxyacyl-CoA dehydrogenase / enoyl-CoA hydratase / 3-hydroxybutyryl-CoA epimerase: EAO82_04795, EAO82_08340; 3-hydroxyacyl-CoA dehydrogenase / enoyl-CoA hydratase / 3-hydroxybutyryl-CoA epimerase / enoyl-CoA isomerase: fadB.
5-Methyl-3-oxo-4-hexenoyl-CoA <=> 3-Methylcrotonyl-CoA. 5-Methyl-3-oxo-4-hexenoyl-CoA + CoA <=> 3-Methylcrotonyl-CoA + Acetyl-CoA (R08095, EC 2.3.1.16). Catalysed by acetyl-CoA acyltransferase: EAO82_08010, EAO82_09280, fadA.
Chloranil <=> Tetrachlorohydroquinone. Tetrachlorohydroquinone + NAD+ <=> Chloranil + NADH + H+ (R11585, EC 1.1.1.404). Catalysed by tetrachlorobenzoquinone reductase: EAO82_07115.
O-Phospho-L-serine <=> 3-Phosphonooxypyruvate. O-Phospho-L-serine + 2-Oxoglutarate <=> 3-Phosphonooxypyruvate + L-Glutamate (R04173, EC 2.6.1.52). Catalysed by phosphoserine aminotransferase: serC (EAO82_08525).
2,3,4,5-Tetrahydrodipicolinate <=> (2S,4S)-4-Hydroxy-2,3,4,5-tetrahydrodipicolinate. 2,3,4,5-Tetrahydrodipicolinate + NAD+ + H2O <=> (2S,4S)-4-Hydroxy-2,3,4,5-tetrahydrodipicolinate + NADH + H+ (R04198, EC 1.17.1.8). Catalysed by 4-hydroxy-tetrahydrodipicolinate reductase: EAO82_04410.
2,3,4,5-Tetrahydrodipicolinate <=> (2S,4S)-4-Hydroxy-2,3,4,5-tetrahydrodipicolinate. 2,3,4,5-Tetrahydrodipicolinate + NADP+ + H2O <=> (2S,4S)-4-Hydroxy-2,3,4,5-tetrahydrodipicolinate + NADPH + H+ (R04199, EC 1.17.1.8). Catalysed by 4-hydroxy-tetrahydrodipicolinate reductase: EAO82_04410.
2,3,4,5-Tetrahydrodipicolinate <=> N-Succinyl-2-L-amino-6-oxoheptanedioate. Succinyl-CoA + 2,3,4,5-Tetrahydrodipicolinate + H2O <=> CoA + N-Succinyl-2-L-amino-6-oxoheptanedioate (R04365, EC 2.3.1.117). Catalysed by 2,3,4,5-tetrahydropyridine-2,6-dicarboxylate N-succinyltransferase: dapD (EAO82_06485).
N-Succinyl-LL-2,6-diaminoheptanedioate <=> N-Succinyl-2-L-amino-6-oxoheptanedioate. N-Succinyl-LL-2,6-diaminoheptanedioate + 2-Oxoglutarate <=> N-Succinyl-2-L-amino-6-oxoheptanedioate + L-Glutamate (R04475, EC 2.6.1.17). Catalysed by N-succinyldiaminopimelate aminotransferase: dapC (EAO82_06495).
3-Sulfocatechol <=> 2-Hydroxymuconate. 3-Sulfocatechol + Oxygen + H2O <=> 2-Hydroxymuconate + Sulfite (R07795, EC 1.13.11.2). Catalysed by catechol 2,3-dioxygenase: EAO82_00570, EAO82_09410.
Ethanol <=> Acetaldehyde. Ethanol + 2 Ferricytochrome c <=> 2 Ferrocytochrome c + Acetaldehyde + 2 H+ (R05198, EC 1.1.2.8). Catalysed by alcohol dehydrogenase (cytochrome c): EAO82_12705, EAO82_12720.
2-Chloroethanol <=> Chloroacetaldehyde. 2-Chloroethanol + 2 Ferricytochrome c <=> Chloroacetaldehyde + 2 Ferrocytochrome c + 2 H+ (R05285, EC 1.1.2.8). Catalysed by alcohol dehydrogenase (cytochrome c): EAO82_12705, EAO82_12720.
Chloroacetaldehyde <=> Chloroacetic acid. Chloroacetaldehyde + NAD+ + H2O <=> Chloroacetic acid + NADH + H+ (R05286, EC 1.2.1.3). Catalysed by aldehyde dehydrogenase (NAD+): EAO82_00345, EAO82_09170, EAO82_13165.
trans-3-Chloro-2-propene-1-ol <=> trans-3-Chloroallyl aldehyde. trans-3-Chloro-2-propene-1-ol + NAD+ <=> trans-3-Chloroallyl aldehyde + NADH + H+ (R05233, EC 1.1.1.1). Catalysed by S-(hydroxymethyl)glutathione dehydrogenase / alcohol dehydrogenase: EAO82_04310, EAO82_16525.
trans-3-Chloroallyl aldehyde <=> trans-3-Chloroacrylic acid. trans-3-Chloroallyl aldehyde + H2O <=> trans-3-Chloroacrylic acid + 2 H+ (R05237, EC 1.2.1.3). Catalysed by aldehyde dehydrogenase (NAD+): EAO82_00345, EAO82_09170, EAO82_13165.
cis-3-Chloro-2-propene-1-ol <=> cis-3-Chloroallyl aldehyde. cis-3-Chloro-2-propene-1-ol + NAD+ <=> cis-3-Chloroallyl aldehyde + NADH + H+ (R05234, EC 1.1.1.1). Catalysed by S-(hydroxymethyl)glutathione dehydrogenase / alcohol dehydrogenase: EAO82_04310, EAO82_16525.
cis-3-Chloroallyl aldehyde <=> cis-3-Chloroacrylic acid. cis-3-Chloroallyl aldehyde + H2O <=> cis-3-Chloroacrylic acid + 2 H+ (R05238, EC 1.2.1.3). Catalysed by aldehyde dehydrogenase (NAD+): EAO82_00345, EAO82_09170, EAO82_13165.
3-Vinylcatechol <=> 2-Hydroxy-6-oxoocta-2,4,7-trienoate. 3-Vinylcatechol + Oxygen <=> 2-Hydroxy-6-oxoocta-2,4,7-trienoate (R05404, EC 1.13.11.2). Catalysed by catechol 2,3-dioxygenase: EAO82_00570, EAO82_09410.
2-Hydroxy-6-oxoocta-2,4,7-trienoate <=> 2-Hydroxy-2,4-pentadienoate + Acrylic acid. 2-Hydroxy-6-oxoocta-2,4,7-trienoate + H2O <=> 2-Hydroxy-2,4-pentadienoate + Acrylic acid (R05362, EC 3.7.1.9). Catalysed by 2-hydroxymuconate-semialdehyde hydrolase: EAO82_00560, EAO82_09420.
Benzoylacetyl-CoA <=> Benzoyl-CoA. Benzoylacetyl-CoA + CoA <=> Benzoyl-CoA + Acetyl-CoA (R05506, EC 2.3.1.16). Catalysed by acetyl-CoA acyltransferase: EAO82_08010, EAO82_09280, fadA.
Phenylpropanoate <=> cis-3-(Carboxy-ethyl)-3,5-cyclo-hexadiene-1,2-diol. Phenylpropanoate + Oxygen + NADH + H+ <=> cis-3-(Carboxy-ethyl)-3,5-cyclo-hexadiene-1,2-diol + NAD+ (R06782, EC 1.14.12.19). Catalysed by 3-phenylpropionate/trans-cinnamate dioxygenase ferredoxin reductase component: EAO82_09135.
4-Chlorocatechol <=> 5-Chloro-2-hydroxymuconic semialdehyde. 4-Chlorocatechol + Oxygen <=> 5-Chloro-2-hydroxymuconic semialdehyde (R05406, EC 1.13.11.2). Catalysed by catechol 2,3-dioxygenase: EAO82_00570, EAO82_09410.
Urea-1-carboxylate <=> CO2. Urea-1-carboxylate + H2O <=> 2 CO2 + 2 Ammonia (R00005, EC 3.5.1.54). Catalysed by allophanate hydrolase: atzF (EAO82_18735).
Biuret <=> Urea-1-carboxylate. Biuret + H2O <=> Urea-1-carboxylate + Ammonia (R05563, EC 3.5.1.84). Catalysed by biuret amidohydrolase: EAO82_05840.
Trimethylamine N-oxide <=> Trimethylamine. Trimethylamine + NADPH + H+ + Oxygen <=> Trimethylamine N-oxide + NADP+ + H2O (R05623, EC 1.14.13.148). Catalysed by trimethylamine monooxygenase: EAO82_09950.
Limonene-1,2-epoxide <=> Limonene-1,2-diol. Limonene-1,2-epoxide + H2O <=> Limonene-1,2-diol (R05784, EC 3.3.2.8). Catalysed by limonene-1,2-epoxide hydrolase: EAO82_09060.
1-Hydroxymethylnaphthalene <=> 1-Naphthaldehyde. 1-Hydroxymethylnaphthalene + NAD+ <=> 1-Naphthaldehyde + NADH + H+ (R06917, EC 1.1.1.1). Catalysed by S-(hydroxymethyl)glutathione dehydrogenase / alcohol dehydrogenase: EAO82_04310, EAO82_16525.
(2-Naphthyl)methanol <=> 2-Naphthaldehyde. (2-Naphthyl)methanol + NAD+ <=> 2-Naphthaldehyde + NADH + H+ (R06927, EC 1.1.1.1). Catalysed by S-(hydroxymethyl)glutathione dehydrogenase / alcohol dehydrogenase: EAO82_04310, EAO82_16525.
2-Phenylacetamide <=> Phenylacetic acid. 2-Phenylacetamide + H2O <=> Phenylacetic acid + Ammonia (R02540, EC 3.5.1.4). Catalysed by amidase: EAO82_03320, EAO82_07135, EAO82_17855.
Thiobenzamide <=> Thiobenzamide S-oxide. Thiobenzamide + Oxygen + NADPH + H+ <=> Thiobenzamide S-oxide + NADP+ + H2O (R07836, EC 1.14.13.-). Catalysed by monooxygenase: EAO82_12870, EAO82_13560.
Thiobenzamide S-oxide <=> Thiobenzamide S,S-dioxide. Thiobenzamide S-oxide + NADPH + H+ + Oxygen <=> Thiobenzamide S,S-dioxide + NADP+ + H2O (R07837, EC 1.14.13.-). Catalysed by monooxygenase: EAO82_12870, EAO82_13560.
Benzamide <=> Benzoate. Benzamide + H2O <=> Benzoate + Ammonia (R05590, EC 3.5.1.4). Catalysed by amidase: EAO82_03320, EAO82_07135, EAO82_17855.
Trinitrotoluene <=> 4-Hydroxylamino-2,6-dinitrotoluene. Trinitrotoluene + 2 NADPH + 2 H+ <=> 4-Hydroxylamino-2,6-dinitrotoluene + 2 NADP+ + H2O (R08014, EC 1.-.-.-). Catalysed by N-ethylmaleimide reductase: EAO82_18365.
Trinitrotoluene <=> 4-Hydroxylamino-2,6-dinitrotoluene. Trinitrotoluene + 2 NADH + 2 H+ <=> 4-Hydroxylamino-2,6-dinitrotoluene + 2 NAD+ + H2O (R08017, EC 1.-.-.-). Catalysed by N-ethylmaleimide reductase: EAO82_18365.
Trinitrotoluene <=> 2-Hydroxylamino-4,6-dinitrotoluene. Trinitrotoluene + 2 NADH + 2 H+ <=> 2-Hydroxylamino-4,6-dinitrotoluene + 2 NAD+ + H2O (R08042, EC 1.-.-.-). Catalysed by N-ethylmaleimide reductase: EAO82_18365.
Links (R)-(+)-Citronellal and Citronellate. (R)-(+)-Citronellal + NAD+ + H2O <=> Citronellate + NADH + H+ (R08087, EC 1.2.1.-). Catalysed by citronellol/citronellal dehydrogenase: EAO82_15095.
Citronellyl-CoA <=> Geranoyl-CoA. Citronellyl-CoA + Acceptor <=> Geranoyl-CoA + Reduced acceptor (R08089, EC 1.3.99.-). Catalysed by citronellyl-CoA dehydrogenase: EAO82_15105.
Links (S)-(-)-Citronellal and Citronellate. (S)-(-)-Citronellal + NAD+ + H2O <=> Citronellate + NADH + H+ (R08096, EC 1.2.1.-). Catalysed by citronellol/citronellal dehydrogenase: EAO82_15095.
2-Fluorobenzoate <=> 2-Fluorocyclohexadiene-cis,cis-1,2-diol-1-carboxylate. 2-Fluorobenzoate + NADH + H+ + Oxygen <=> 2-Fluorocyclohexadiene-cis,cis-1,2-diol-1-carboxylate + NAD+ (R08100, EC 1.14.12.10). Catalysed by benzoate/toluate 1,2-dioxygenase subunit alpha: benA; benzoate/toluate 1,2-dioxygenase subunit beta: benB; benzoate/toluate 1,2-dioxygenase reductase component: EAO82_00585.
2-Fluorobenzoate <=> 6-Fluorocyclohexadiene-cis,cis-1,2-diol-1-carboxylate. 2-Fluorobenzoate + NADH + H+ + Oxygen <=> 6-Fluorocyclohexadiene-cis,cis-1,2-diol-1-carboxylate + NAD+ (R08101, EC 1.14.12.10). Catalysed by benzoate/toluate 1,2-dioxygenase subunit alpha: benA; benzoate/toluate 1,2-dioxygenase subunit beta: benB; benzoate/toluate 1,2-dioxygenase reductase component: EAO82_00585.
3-Fluorobenzoate <=> 3-Fluorocyclohexadiene-cis,cis-1,2-diol-1-carboxylate. 3-Fluorobenzoate + NADH + Oxygen + H+ <=> 3-Fluorocyclohexadiene-cis,cis-1,2-diol-1-carboxylate + NAD+ (R08108, EC 1.14.12.10). Catalysed by benzoate/toluate 1,2-dioxygenase subunit alpha: benA; benzoate/toluate 1,2-dioxygenase subunit beta: benB; benzoate/toluate 1,2-dioxygenase reductase component: EAO82_00585.
3-Fluorocyclohexadiene-cis,cis-1,2-diol-1-carboxylate <=> 3-Fluorocatechol. 3-Fluorocyclohexadiene-cis,cis-1,2-diol-1-carboxylate + NAD+ <=> 3-Fluorocatechol + NADH + CO2 + H+ (R08111, EC 1.3.1.25). Catalysed by dihydroxycyclohexadiene carboxylate dehydrogenase: EAO82_00580.
3-Fluorobenzoate <=> 5-Fluorocyclohexadiene-cis,cis-1,2-diol-1-carboxylate. 3-Fluorobenzoate + NADH + H+ + Oxygen <=> 5-Fluorocyclohexadiene-cis,cis-1,2-diol-1-carboxylate + NAD+ (R08109, EC 1.14.12.10). Catalysed by benzoate/toluate 1,2-dioxygenase subunit alpha: benA; benzoate/toluate 1,2-dioxygenase subunit beta: benB; benzoate/toluate 1,2-dioxygenase reductase component: EAO82_00585.
5-Fluorocyclohexadiene-cis,cis-1,2-diol-1-carboxylate <=> 4-Fluorocatechol. 5-Fluorocyclohexadiene-cis,cis-1,2-diol-1-carboxylate + NAD+ <=> 4-Fluorocatechol + NADH + CO2 + H+ (R08112, EC 1.3.1.25). Catalysed by dihydroxycyclohexadiene carboxylate dehydrogenase: EAO82_00580.
4-Fluorobenzoate <=> 4-Fluorocyclohexadiene-cis,cis-1,2-diol-1-carboxylate. 4-Fluorobenzoate + NADH + H+ + Oxygen <=> 4-Fluorocyclohexadiene-cis,cis-1,2-diol-1-carboxylate + NAD+ (R08110, EC 1.14.12.10). Catalysed by benzoate/toluate 1,2-dioxygenase subunit alpha: benA; benzoate/toluate 1,2-dioxygenase subunit beta: benB; benzoate/toluate 1,2-dioxygenase reductase component: EAO82_00585.
4-Fluorocyclohexadiene-cis,cis-1,2-diol-1-carboxylate <=> 4-Fluorocatechol. 4-Fluorocyclohexadiene-cis,cis-1,2-diol-1-carboxylate + NAD+ <=> 4-Fluorocatechol + NADH + CO2 + H+ (R08113, EC 1.3.1.25). Catalysed by dihydroxycyclohexadiene carboxylate dehydrogenase: EAO82_00580.
(4S)-Limonene-1,2-epoxide <=> (1R,2R,4S)-Limonene-1,2-diol. (4S)-Limonene-1,2-epoxide + H2O <=> (1R,2R,4S)-Limonene-1,2-diol (R09387, EC 3.3.2.8). Catalysed by limonene-1,2-epoxide hydrolase: EAO82_09060.
Links beta-Citronellol and (R)-(+)-Citronellal. beta-Citronellol + NAD+ <=> (R)-(+)-Citronellal + NADH + H+ (R10125, EC 1.1.1.-). Catalysed by citronellol/citronellal dehydrogenase: EAO82_15095.
Links (-)-Citronellol and (S)-(-)-Citronellal. (-)-Citronellol + NAD+ <=> (S)-(-)-Citronellal + NADH + H+ (R10126, EC 1.1.1.-). Catalysed by citronellol/citronellal dehydrogenase: EAO82_15095.
Methanesulfonic acid <=> Sulfite. Methanesulfonic acid + Reduced FMN + Oxygen <=> FMN + Sulfite + H2O + Formaldehyde (R10206, EC 1.14.14.34, 1.14.14.5). Catalysed by alkanesulfonate monooxygenase: EAO82_00745.
3,24-Dioxocholest-4-en-26-oyl-CoA <=> 3-Oxochol-4-en-24-oyl-CoA. 3,24-Dioxocholest-4-en-26-oyl-CoA + CoA <=> 3-Oxochol-4-en-24-oyl-CoA + Propanoyl-CoA (R13467, EC 2.3.1.16). Catalysed by acetyl-CoA acyltransferase: EAO82_08010, EAO82_09280, fadA.
3,22-Dioxochol-4-en-24-oyl-CoA <=> 3-Oxopregnene-20-carboxyl-CoA. 3,22-Dioxochol-4-en-24-oyl-CoA + CoA <=> 3-Oxopregnene-20-carboxyl-CoA + Acetyl-CoA (R13471, EC 2.3.1.16). Catalysed by acetyl-CoA acyltransferase: EAO82_08010, EAO82_09280, fadA.
3-[(3aS,4S,5R,7aS)-5-Hydroxy-7a-methyl-1-oxooctahydro-1H-inden-4-yl]-3-oxopropanoyl-CoA <=> (3aS,4S,5R,7aS)-5-Hydroxy-7a-methyl-1-oxooctahydro-1H-indene-4-carboxyl-CoA + Acetyl-CoA. 3-[(3aS,4S,5R,7aS)-5-Hydroxy-7a-methyl-1-oxooctahydro-1H-inden-4-yl]-3-oxopropanoyl-CoA + CoA <=> (3aS,4S,5R,7aS)-5-Hydroxy-7a-methyl-1-oxooctahydro-1H-indene-4-carboxyl-CoA + Acetyl-CoA (R13479, EC 2.3.1.16). Catalysed by acetyl-CoA acyltransferase: EAO82_08010, EAO82_09280, fadA.
9-Carboxy-6-methyl-3,7-dioxononanoyl-CoA <=> 7-Carboxy-4-methyl-5-oxoheptanoyl-CoA. 9-Carboxy-6-methyl-3,7-dioxononanoyl-CoA + CoA <=> 7-Carboxy-4-methyl-5-oxoheptanoyl-CoA + Acetyl-CoA (R13483, EC 2.3.1.16). Catalysed by acetyl-CoA acyltransferase: EAO82_08010, EAO82_09280, fadA.
Guanylurea <=> Guanidine. Guanylurea + H2O <=> Guanidine + Ammonia + CO2 (R13625, EC 3.5.1.139). Catalysed by guanylurea hydrolase: EAO82_05840.
Guanidine <=> Carboxyguanidine. ATP + Guanidine + HCO3- <=> ADP + Orthophosphate + Carboxyguanidine (R13626, EC 6.3.4.26). Catalysed by urea/guanidine carboxylase: uca (EAO82_18230).

Other genes on the map:
EAO82_08920: 2Fe-2S ferredoxin [K04755]
EAO82_09140: (2Fe-2S)-binding protein [K04755]

Modules complete in this genome:
Ectoine biosynthesis, aspartate => ectoine (M00033)
Pentose phosphate pathway, non-oxidative phase, fructose-6P => ribose-5P (M00007)
Entner-Doudoroff pathway, glucose-6P => glyceraldehyde-3P + pyruvate (M00008)
Benzene degradation, benzene => catechol (M00548)
Assimilatory nitrate reduction, nitrate => ammonia (M00531)
Benzoate degradation, benzoate => catechol / methylbenzoate => methylcatechol (M00551)
Catechol meta-cleavage, catechol => acetyl-CoA / 4-methylcatechol => propanoyl-CoA (M00569)
Phosphate acetyltransferase-acetate kinase pathway, acetyl-CoA => acetate (M00579)
Methylcitrate cycle (M00982)

Related pathways:
Glycolysis / Gluconeogenesis; Citrate cycle (TCA cycle); Pentose phosphate pathway; Fructose and mannose metabolism; Ascorbate and aldarate metabolism; Purine metabolism; Glycine, serine and threonine metabolism; Lysine biosynthesis; Lysine degradation; Tyrosine metabolism; Phenylalanine metabolism; Chlorocyclohexane and chlorobenzene degradation; Benzoate degradation; Fluorobenzoate degradation; Inositol phosphate metabolism; Pyruvate metabolism; Dioxin degradation; Xylene degradation; Toluene degradation; Chloroalkane and chloroalkene degradation; Naphthalene degradation; Aminobenzoate degradation; Glyoxylate and dicarboxylate metabolism; Nitrotoluene degradation; Styrene degradation; Methane metabolism; Carbon fixation by Calvin cycle; Other carbon fixation pathways; Vitamin B6 metabolism; Nicotinate and nicotinamide metabolism; Atrazine degradation; Limonene degradation; Pinene, camphor and geraniol degradation; Nitrogen metabolism; Sulfur metabolism; Caprolactam degradation
